Pseudomonas aeruginosa PAO1 SEED model (ModelSEED/ProjectNotebooks): Glycolate, glyoxylate interconversions
Organism: Pseudomonas aeruginosa PAO1
5 reactions and 2 genes.

1. D-Glycerate:NADP+ 2-oxidoreductase (rxn01011), EC 1.1.1.26
   NAD + Glycerate <-> NADH + H+ + Hydroxypyruvate  (cytosol)
   Genes: peg.3895

2. D-Glycerate:NADP+ 2-oxidoreductase (rxn01013), EC 1.1.1.79
   NADP + Glycerate <-> NADPH + H+ + Hydroxypyruvate  (cytosol)
   Genes: peg.3895

3. 2-Phosphoglycolate phosphohydrolase (rxn00980), EC 3.1.3.18
   H2O + 2-Phosphoglycolate -> Phosphate + H+ + Glycolate  (cytosol)
   Genes: peg.609

4. Glycolate:NAD+ oxidoreductase (rxn00512), EC 1.1.1.26
   NAD + Glycolate <-> NADH + Glyoxalate + H+  (cytosol)
   Genes: peg.3895

5. Glycolate:NADP+ oxidoreductase (rxn00324), EC 1.1.1.79
   NADP + Glycolate <-> NADPH + Glyoxalate + H+  (cytosol)
   Genes: peg.3895

Genes: peg.3895, peg.609